One subsystem of Diaphorobacter-nitroreducens (paromita98/RECONSTRUCTION-OF-GENOME-SCALE-METABOLIC-MODEL), a genome-scale metabolic model of Diaphorobacter nitroreducens: 30 reactions and 15 genes.

- 2 H2O2 -> 2 H2O + O2 in the cytosol. hydrogen-peroxide:hydrogen-peroxide oxidoreductase (EC 1.11.1.6, 1.11.1.21), encoded by NZ_CP016278_1_1169166_1170584 or NZ_CP016278_1_95096_93135. KEGG R00009; MetaNetX MNXR96455.
- H2O + NADP + 2,5-Dioxopentanoate <-> 2 H+ + 2-Oxoglutarate + NADPH in the cytosol. 2,5-dioxopentanoate:NADP+ 5-oxidoreductase (EC 1.2.1.26), encoded by NZ_CP016278_1_1146172_1147626 or NZ_CP016278_1_1242320_1243795 or NZ_CP016278_1_2094797_2096215 or NZ_CP016278_1_2209637_2208204 or NZ_CP016278_1_225541_226953 or NZ_CP016278_1_470305_468872 or NZ_CP016278_1_747386_745956. KEGG R00264; MetaNetX MNXR106443.
- H2O2 + Methanol -> 2 H2O + Formaldehyde in the cytosol. methanol:hydrogen-peroxide oxidoreductase (EC 1.11.1.6, 1.11.1.21), encoded by NZ_CP016278_1_1169166_1170584 or NZ_CP016278_1_95096_93135. KEGG R00602; MetaNetX MNXR103159.
- H2O + NAD + Acetaldehyde -> 2 H+ + NADH + Acetate in the cytosol. Acetaldehyde:NAD+ oxidoreductase (EC 1.2.1.5), encoded by NZ_CP016278_1_1146172_1147626 or NZ_CP016278_1_1242269_1243768 or NZ_CP016278_1_2094797_2096215 or NZ_CP016278_1_2209637_2208204 or NZ_CP016278_1_225541_226953 or NZ_CP016278_1_747386_745956. KEGG R00710; MetaNetX MNXR95749.
- ATP + CoA + Acetate -> PPi + H+ + AMP + Acetyl-CoA in the cytosol. Acetate:CoA ligase (AMP-forming) (EC 6.2.1.1), encoded by NZ_CP016278_1_1104183_1102306 or NZ_CP016278_1_2157925_2155946. KEGG R00235; MetaNetX MNXR95413.
- ATP + Acetate -> PPi + Acetyl adenylate in the cytosol. ATP:acetate adenylyltransferase (EC 6.2.1.1), encoded by NZ_CP016278_1_1104183_1102306 or NZ_CP016278_1_2157925_2155946. KEGG R00316; MetaNetX MNXR105307.
- CoA + Acetyl adenylate -> H+ + AMP + Acetyl-CoA in the cytosol. acetyl adenylate:CoA acetyltransferase (EC 6.2.1.1), encoded by NZ_CP016278_1_1104183_1102306 or NZ_CP016278_1_2157925_2155946. KEGG R00236; MetaNetX MNXR105304.
- 2 H+ + NADH + beta-Alanine <-> H2O + NAD + 3-Aminopropanal in the cytosol. 3-aminopropanal:NAD+ oxidoreductase (EC 1.2.1.5), encoded by NZ_CP016278_1_1146172_1147626 or NZ_CP016278_1_1242269_1243768 or NZ_CP016278_1_2094797_2096215 or NZ_CP016278_1_2209637_2208204 or NZ_CP016278_1_225541_226953 or NZ_CP016278_1_747398_745956. KEGG R00904; MetaNetX MNXR95748.
- H2O + NAD + D-Glyceraldehyde -> 2 H+ + NADH + Glycerate in the cytosol. D-Glyceraldehyde:NAD+ oxidoreductase (EC 1.2.1.3, 1.1.1.70), encoded by NZ_CP016278_1_1146172_1147626 or NZ_CP016278_1_1242320_1243795 or NZ_CP016278_1_2094797_2096215 or NZ_CP016278_1_2209637_2208204 or NZ_CP016278_1_225541_226953 or NZ_CP016278_1_747398_745956. KEGG R01752; MetaNetX MNXR100310.
- H2O + NADP + 4-Aminobutanal -> 2 H+ + NADPH + GABA in the cytosol. 4-Aminobutyraldehyde:NAD+ oxidoreductase (EC 1.2.1.3, 1.1.1.70), encoded by NZ_CP016278_1_1146172_1147626 or NZ_CP016278_1_1242320_1243795 or NZ_CP016278_1_2094797_2096215 or NZ_CP016278_1_2209637_2208204 or NZ_CP016278_1_225541_226953 or NZ_CP016278_1_747398_745956. KEGG R01986; MetaNetX MNXR94991.
- H2O + NAD + 4-Aminobutanal -> 2 H+ + NADH + GABA in the cytosol. 4-aminobutanal:NAD+ 1-oxidoreductase (EC 1.2.1.3, 1.1.1.70), encoded by NZ_CP016278_1_1146172_1147626 or NZ_CP016278_1_1242320_1243795 or NZ_CP016278_1_2094797_2096215 or NZ_CP016278_1_2209637_2208204 or NZ_CP016278_1_225541_226953 or NZ_CP016278_1_747398_745956. KEGG R02549; MetaNetX MNXR95191.
- 3 O2 + 2 3-Hydroxyanthranilate -> 3 H2O2 + Cinnavalininate in the cytosol. Hydorogen-peroxide:hydrogen-peroxide oxidoreductase (EC 1.11.1.6), encoded by NZ_CP016278_1_1169160_1170587 or NZ_CP016278_1_95096_93135.
- H2O + NAD + Indoleacetaldehyde <-> 2 H+ + NADH + Indoleacetate in the cytosol. Indole-3-acetaldehyde:NAD+ oxidoreductase (EC 1.2.1.3, 1.1.1.70), encoded by NZ_CP016278_1_1146172_1147626 or NZ_CP016278_1_1242320_1243795 or NZ_CP016278_1_2094797_2096215 or NZ_CP016278_1_2209637_2208204 or NZ_CP016278_1_225541_226953 or NZ_CP016278_1_747398_745956. KEGG R02678; MetaNetX MNXR95744.
- H2O + NAD + 2-Propyn-1-al <-> 2 H+ + NADH + Propynoate in the cytosol. 2-Propyn-1-al:NAD+ oxidoreductase (EC 1.2.1.3, 1.1.1.70), encoded by NZ_CP016278_1_1146172_1147626 or NZ_CP016278_1_1242320_1243795 or NZ_CP016278_1_2094797_2096215 or NZ_CP016278_1_2209637_2208204 or NZ_CP016278_1_225541_226953 or NZ_CP016278_1_747398_745956. KEGG R02940; MetaNetX MNXR107839.
- 2 H2O + NAD + Glucurone -> 3 H+ + NADH + D-Glucarate in the cytosol. D-Glucuronolactone:NAD+ oxidoreductase (EC 1.2.1.3, 1.1.1.70), encoded by NZ_CP016278_1_1146172_1147626 or NZ_CP016278_1_1242320_1243795 or NZ_CP016278_1_2094797_2096215 or NZ_CP016278_1_2209637_2208204 or NZ_CP016278_1_225541_226953 or NZ_CP016278_1_747398_745956. KEGG R02957; MetaNetX MNXR95753.
- H2O + NAD + 4-Trimethylammoniobutanal <-> 2 H+ + NADH + gamma-butyrobetaine in the cytosol. 4-Trimethylammoniobutanal:NAD+ 1-oxidoreductase (EC 1.2.1.47), encoded by NZ_CP016278_1_1146172_1147626 or NZ_CP016278_1_1242320_1243795 or NZ_CP016278_1_2094770_2096209 or NZ_CP016278_1_2209637_2208204 or NZ_CP016278_1_225541_226953 or NZ_CP016278_1_747386_745956. KEGG R03283; MetaNetX MNXR108074.
- H2O + NAD + Protocatechuatealdehyde <-> 2 H+ + NADH + Homoprotocatechuate in the cytosol. 3,4-Dihydroxyphenylacetaldehyde:NAD+ oxidoreductase (EC 1.2.1.5), encoded by NZ_CP016278_1_1146172_1147626 or NZ_CP016278_1_1242269_1243768 or NZ_CP016278_1_2094797_2096215 or NZ_CP016278_1_2209637_2208204 or NZ_CP016278_1_225541_226953 or NZ_CP016278_1_470305_468872 or NZ_CP016278_1_747398_745956. KEGG R03300; MetaNetX MNXR94831.
- H2O + NAD + 3-Oxo-2-methylpropanoate <-> 2 H+ + NADH + Methylmalonate in the cytosol. (S)-Methylmalonate semialdehyde:NAD+ oxidoreductase (EC 1.2.1.3, 1.1.1.70), encoded by NZ_CP016278_1_1146172_1147626 or NZ_CP016278_1_1242320_1243795 or NZ_CP016278_1_2094797_2096215 or NZ_CP016278_1_2209637_2208204 or NZ_CP016278_1_225541_226953 or NZ_CP016278_1_747398_745956.
- H2O + NAD + Imidazole acetaldehyde <-> 2 H+ + NADH + 4-Imidazoleacetate in the cytosol. Imidazole acetaldehyde:NAD+ oxidoreductase (EC 1.2.1.3, 1.1.1.70), encoded by NZ_CP016278_1_1146172_1147626 or NZ_CP016278_1_1242320_1243795 or NZ_CP016278_1_2094797_2096215 or NZ_CP016278_1_2209637_2208204 or NZ_CP016278_1_225541_226953 or NZ_CP016278_1_747398_745956. KEGG R04065; MetaNetX MNXR95745.
- H2O + NAD + 3alpha,7alpha-Dihydroxy-5beta-cholestan-26-al <-> 2 H+ + NADH + 3alpha,7alpha-Dihydroxy-5beta-cholestanate in the cytosol. 3alpha,7alpha-Dihydroxy-5beta-cholestan-26-al:NAD+ oxidoreductase (EC 1.2.1.3, 1.1.1.70), encoded by NZ_CP016278_1_1146172_1147626 or NZ_CP016278_1_1242320_1243795 or NZ_CP016278_1_2094797_2096215 or NZ_CP016278_1_2209637_2208204 or NZ_CP016278_1_225541_226953 or NZ_CP016278_1_747398_745956. KEGG R04506; MetaNetX MNXR108934.
- H2O + NAD + 3,4-Dihydroxymandelaldehyde <-> 2 H+ + NADH + Dihydroxymandelic acid in the cytosol. 3,4-Dihydroxymandelaldehyde:NAD+ oxidoreductase (EC 1.2.1.5), encoded by NZ_CP016278_1_1146172_1147626 or NZ_CP016278_1_1242269_1243768 or NZ_CP016278_1_2094797_2096215 or NZ_CP016278_1_2209637_2208204 or NZ_CP016278_1_225541_226953 or NZ_CP016278_1_747386_745956. KEGG R04882; MetaNetX MNXR109188.
- H2O + NAD + 3-Methoxy-4-hydroxyphenylglycolaldehyde <-> 2 H+ + NADH + Vanillylmandelic acid in the cytosol. 3-Methoxy-4-hydroxyphenylglycolaldehyde:NAD+ oxidoreductase (EC 1.2.1.5), encoded by NZ_CP016278_1_1146172_1147626 or NZ_CP016278_1_1242269_1243768 or NZ_CP016278_1_2094797_2096215 or NZ_CP016278_1_2209637_2208204 or NZ_CP016278_1_225541_226953 or NZ_CP016278_1_747386_745956. KEGG R04891; MetaNetX MNXR109196.
- H2O + NAD + 5-Hydroxyindoleacetaldehyde <-> 2 H+ + NADH + 5-Hydroxyindoleacetate in the cytosol. 5-Hydroxyindoleacetaldehyde:NAD+ oxidoreductase (EC 1.2.1.3, 1.1.1.70), encoded by NZ_CP016278_1_1146172_1147626 or NZ_CP016278_1_1242320_1243795 or NZ_CP016278_1_2094797_2096215 or NZ_CP016278_1_2209637_2208204 or NZ_CP016278_1_225541_226953 or NZ_CP016278_1_747398_745956. KEGG R04903; MetaNetX MNXR109205.
- H2O + NAD + N4-Acetylaminobutanal <-> 2 H+ + NADH + 4-Acetamidobutanoate in the cytosol. N4-Acetylaminobutanal:NAD+ oxidoreductase (EC 1.2.1.3, 1.1.1.70), encoded by NZ_CP016278_1_1146172_1147626 or NZ_CP016278_1_1242320_1243795 or NZ_CP016278_1_2094797_2096215 or NZ_CP016278_1_2209637_2208204 or NZ_CP016278_1_225541_226953 or NZ_CP016278_1_747398_745956. KEGG R05050; MetaNetX MNXR101805.
- H2O + NAD + 2-Chloroethanal <-> 2 H+ + NADH + Chloroacetic acid in the cytosol. Chloroacetaldehyde:NAD+ oxidoreductase (EC 1.2.1.3, 1.1.1.70), encoded by NZ_CP016278_1_1146172_1147626 or NZ_CP016278_1_1242320_1243795 or NZ_CP016278_1_2094797_2096215 or NZ_CP016278_1_2209637_2208204 or NZ_CP016278_1_225541_226953 or NZ_CP016278_1_747398_745956. KEGG R05286; MetaNetX MNXR109457.
- H2O + NAD + Perillaldehyde <-> 2 H+ + NADH + Perillic acid in the cytosol. Aldehyde:NAD+ oxidoreductase (EC 1.2.1.3, 1.1.1.70), encoded by NZ_CP016278_1_1146172_1147626 or NZ_CP016278_1_1242320_1243795 or NZ_CP016278_1_2094797_2096215 or NZ_CP016278_1_2209637_2208204 or NZ_CP016278_1_225541_226953 or NZ_CP016278_1_747398_745956. KEGG R06366; MetaNetX MNXR110183.
- H2O + NAD + octanal <-> 2 H+ + NADH + octanoate in the cytosol. 1-octanal dehydrogenase (NAD+) (EC 1.2.1.3, 1.1.1.70), encoded by NZ_CP016278_1_1146172_1147626 or NZ_CP016278_1_1242320_1243795 or NZ_CP016278_1_2094797_2096215 or NZ_CP016278_1_2209637_2208204 or NZ_CP016278_1_225541_226953 or NZ_CP016278_1_747398_745956. MetaNetX MNXR95760.
- H2O + NAD + 1-Octanal <-> 2 H+ + NADH + octanoate in the cytosol. fatty aldehyde dehydrogenase (EC 1.2.1.3, 1.1.1.70), encoded by NZ_CP016278_1_1146172_1147626 or NZ_CP016278_1_1242320_1243795 or NZ_CP016278_1_2094797_2096215 or NZ_CP016278_1_2209637_2208204 or NZ_CP016278_1_225541_226953 or NZ_CP016278_1_747398_745956.
- 4 O2 + 2 3-Hydroxyanthranilate -> 2 H+ + 2 H2O2 + 2 O2- + Cinnavalininate in the cytosol. Hydorogen-peroxide:hydrogen-peroxide oxidoreductase (EC 1.11.1.6, 1.11.1.21), encoded by NZ_CP016278_1_1169166_1170584 or NZ_CP016278_1_95096_93135.
- H2O + NAD + 3-Butyn-1-al <-> 2 H+ + NADH + 3-Butynoate in the cytosol. 3-Butyn-1-al:NAD+ oxidoreductase (EC 1.2.1.3, 1.1.1.70), encoded by NZ_CP016278_1_1146172_1147626 or NZ_CP016278_1_1242320_1243795 or NZ_CP016278_1_2094797_2096215 or NZ_CP016278_1_2209637_2208204 or NZ_CP016278_1_225541_226953 or NZ_CP016278_1_747398_745956.

Genes: NZ_CP016278_1_1169166_1170584, NZ_CP016278_1_95096_93135, NZ_CP016278_1_1104183_1102306, NZ_CP016278_1_2157925_2155946, NZ_CP016278_1_1146172_1147626, NZ_CP016278_1_1242320_1243795, NZ_CP016278_1_2094797_2096215, NZ_CP016278_1_2209637_2208204, NZ_CP016278_1_225541_226953, NZ_CP016278_1_470305_468872, NZ_CP016278_1_747386_745956, NZ_CP016278_1_1242269_1243768, NZ_CP016278_1_747398_745956, NZ_CP016278_1_1169160_1170587, NZ_CP016278_1_2094770_2096209

Subsystem: ethanol degradation IV